Organism: Rattus norvegicus
Category: Metabolite Pathway / Metabolic
Propagated by homology from SMP0021306

Summary
A triglyceride (TG, triacylglycerol, TAG, or triacylglyceride) is an ester derived from glycerol and three fatty acids. Triglycerides are the main constituents of body fat in humans and other animals, as well as vegetable fat. They are also present in the blood to enable the bidirectional transference of adipose fat and blood glucose from the liver, and are a major component of human skin oils. (Wikipedia) De novo biosynthesis of triglycerides is also known as the phosphatidic acid pathway, and it is mainly associated with the liver and adipose tissue. All membrane-localized enzymes are coloured dark green in the image. First, dihydroxyacetone phosphate (or glycerone phosphate) from glycolysis is used by the cytosolic enzyme glycerol-3-phosphate dehydrogenase [NAD(+)] to synthesize sn-glycerol 3-phosphate. Second, the mitochondrial outer membrane enzyme glycerol-3-phosphate acyltransferase esterifies an acyl-group to the sn-1 position of sn-glycerol 3-phosphate to form 1-acyl-sn-glycerol 3-phosphate (lysophosphatidic acid or LPA). The next three steps are localized to the endoplasmic reticulum membrane. The enzyme 1-acyl-sn-glycerol-3-phosphate acyltransferase converts LPA into phosphatidic acid (1,2-diacyl-sn-glycerol 3-phosphate) by esterifying an acyl-group to the sn-2 position of the glycerol backbone. Next, magnesium-dependent phosphatidate phosphatase catalyzes the conversion of phosphatidic acid into diacylglycerol. Last, the enzyme diacylglycerol O-acyltransferase synthesizes triacylglycerol from diacylglycerol and a fatty acyl-CoA.

Reactions among these elements
1. Dihydroxyacetone phosphate + NADH => Glycerol 3-phosphate + NAD; catalysed by Glycerol-3-phosphate dehydrogenase [NAD(+)], cytoplasmic
2. Palmitoleyl-CoA + Glycerol 3-phosphate => Coenzyme A + LysoPA(16:1(9Z)/0:0); catalysed by Glycerol-3-phosphate acyltransferase (Gpat2), glycerol-3-phosphate acyltransferase
3. LysoPA(16:1(9Z)/0:0) + Myristoleoyl-CoA => Coenzyme A + PA(16:1(9Z)/14:1(9Z)); catalysed by 1-Acyl-sn-glycerol-3-phosphate acyltransferase
4. PA(16:1(9Z)/14:1(9Z)) + Water => DG(16:1(9Z)/14:1(9Z)/0:0) + Phosphate; catalysed by Phosphatidate phosphatase
5. DG(16:1(9Z)/14:1(9Z)/0:0) + Nervonoyl-CoA => TG(16:1(9Z)/14:1(9Z)/24:1(15Z)) + Coenzyme A; catalysed by Diacylglycerol O-acyltransferase

Proteins
Glycerol-3-phosphate dehydrogenase [NAD(+)], cytoplasmic (Gpd1, Q5I0F4)

Metabolites
Coenzyme A; DG(16:1(9Z)/14:1(9Z)/0:0); Dihydroxyacetone phosphate; Glycerol 3-phosphate; Hydrogen Ion; LysoPA(16:1(9Z)/0:0); Myristoleoyl-CoA; NAD; NADH; Nervonoyl-CoA; PA(16:1(9Z)/14:1(9Z)); Palmitoleyl-CoA; Phosphate; TG(16:1(9Z)/14:1(9Z)/24:1(15Z)); Water

References
PMID 15057822, PMID 22673903

Pathway: De Novo Triacylglycerol Biosynthesis TG(16:1(9Z)/14:1(9Z)/24:1(15Z)) (SMP0170805)